Cardiolipin Biosynthesis CL(i-13:0/i-18:0/i-24:0/18:2(9Z,11Z)) (SMP0059160, PW060099)

Organism: Homo sapiens
Category: Metabolite Pathway / Disease

Summary
Cardiolipin (CL) is an important component of the inner mitochondrial membrane where it constitutes about 20% of the total lipid composition. It is essential for the optimal function of numerous enzymes that are involved in mitochondrial energy metabolism. (Wikipedia) Cardiolipin biosynthesis occurs mainly in the mitochondria, but there also exists an alternative synthesis route for CDP-diacylglycerol that takes place in the endoplasmic reticulum. This second route may supplement this pathway. All membrane-localized enzymes are coloured dark green in the image. First, dihydroxyacetone phosphate (or glycerone phosphate) from glycolysis is used by the cytosolic enzyme glycerol-3-phosphate dehydrogenase [NAD(+)] to synthesize sn-glycerol 3-phosphate. Second, the mitochondrial outer membrane enzyme glycerol-3-phosphate acyltransferase esterifies an acyl-group to the sn-1 position of sn-glycerol 3-phosphate to form 1-acyl-sn-glycerol 3-phosphate (lysophosphatidic acid or LPA). Third, the enzyme 1-acyl-sn-glycerol-3-phosphate acyltransferase converts LPA into phosphatidic acid (PA or 1,2-diacyl-sn-glycerol 3-phosphate) by esterifying an acyl-group to the sn-2 position of the glycerol backbone. PA is then transferred to the inner mitochondrial membrane to continue cardiolipin synthesis. Fourth, magnesium-dependent phosphatidate cytidylyltransferase catalyzes the conversion of PA into CDP-diacylglycerol. Fifth, CDP-diacylglycerol--glycerol-3-phosphate 3-phosphatidyltransferase synthesizes phosphatidylglycerophosphate (PGP). Sixth, phosphatidylglycerophosphatase and protein-tyrosine phosphatase dephosphorylates PGP to form phosphatidylglycerol (PG). Last, cardiolipin synthase catalyzes the synthesis of cardiolipin by transferring a phosphatidyl group from a second CDP-diacylglycerol to PG. It requires a divalent metal cation cofactor. Newly synthesized cardiolipins undergo remodeling, a process carried out by the enzyme tafazzin. A mutated tafazzin gene disrupts this post-synthetic remodeling and causes Barth syndrome (BTHS), an X-linked human disease (PMID: 16973164). BTHS patients seem to lack acyl specificity and consequently, many potential cardiolipin species can exist (PMID: 16226238).

Proteins
Phosphatidate cytidylyltransferase 2 (CDS2, O95674); Cardiolipin synthase (CRLS1, Q9UJA2); CDP-diacylglycerol--glycerol-3-phosphate 3-phosphatidyltransferase, mitochondrial (PGS1, Q32NB8); Glycerol-3-phosphate acyltransferase 1, mitochondrial (GPAM, Q9HCL2); Glycerol-3-phosphate dehydrogenase [NAD(+)], cytoplasmic (GPD1, P21695); Phosphatidylglycerophosphatase and protein-tyrosine phosphatase 1 (PTPMT1, Q8WUK0); 1-acyl-sn-glycerol-3-phosphate acyltransferase epsilon (AGPAT5, Q9NUQ2)

Metabolites
CDP-DG(i-13:0/i-18:0); CDP-DG(i-24:0/18:2(9Z,11Z)); CL(i-13:0/i-18:0/i-24:0/18:2(9Z,11Z)); Coenzyme A; Cytidine monophosphate; Cytidine triphosphate; Dihydroxyacetone phosphate; Glycerol 3-phosphate; Hydrogen Ion; Isooctadecanoyl-CoA; Isotridecanoyl-CoA; LPA(i-13:0/0:0); NAD; NADH; PA(i-13:0/i-18:0); PG(i-13:0/i-18:0); PGP(i-13:0/i-18:0); Phosphate; Pyrophosphate; Water

Steps
1. NADH + Dihydroxyacetone phosphate + Hydrogen Ion => NAD + Glycerol 3-phosphate; enzyme: Glycerol-3-phosphate dehydrogenase [NAD(+)], cytoplasmic (GPD1)
2. Isotridecanoyl-CoA + Glycerol 3-phosphate => Coenzyme A + LPA(i-13:0/0:0); enzyme: Glycerol-3-phosphate acyltransferase 1, mitochondrial (GPAM)
3. LPA(i-13:0/0:0) + Isooctadecanoyl-CoA => Coenzyme A + PA(i-13:0/i-18:0); enzyme: 1-acyl-sn-glycerol-3-phosphate acyltransferase epsilon (AGPAT5)
4. Cytidine triphosphate + PA(i-13:0/i-18:0) => CDP-DG(i-13:0/i-18:0) + Pyrophosphate; enzyme: Phosphatidate cytidylyltransferase 2 (CDS2); EC 2.7.7.41
5. CDP-DG(i-13:0/i-18:0) + Glycerol 3-phosphate => Cytidine monophosphate + PGP(i-13:0/i-18:0); enzyme: CDP-diacylglycerol--glycerol-3-phosphate 3-phosphatidyltransferase, mitochondrial (PGS1); EC 2.7.8.5
6. PGP(i-13:0/i-18:0) + Water => PG(i-13:0/i-18:0) + Phosphate; enzyme: Phosphatidylglycerophosphatase and protein-tyrosine phosphatase 1 (PTPMT1)
7. CDP-DG(i-24:0/18:2(9Z,11Z)) + PG(i-13:0/i-18:0) => Cytidine monophosphate + CL(i-13:0/i-18:0/i-24:0/18:2(9Z,11Z)); enzyme: Cardiolipin synthase (CRLS1)

Linked pathways
Glycolysis via Dihydroxyacetone phosphate

References
PMID 16678169, PMID 21173190, PMID 22409430, PMID 18238778, PMID 16460752, PMID 24549054, PMID 7772607, PMID 14702039, PMID 17974005